2016_01_26_model (marichards/methanococcus): genome-scale metabolic model of an organism or community that the file does not name
File 2016_01_26_model.mat in the GitHub repository marichards/methanococcus.
M_maripaludis_probanno.xml

The model has 690 reactions, 710 metabolites and 540 genes. Metabolites by compartment: cytosol 657, extracellular space 53.

Subsystems (reactions, genes):
- Exchange: 57, 0
- Transport: 45, 71
- Reactions with no subsystem: 35, 27
- Glycerolipid and Glycerophospholipid Metabolism (Bacteria): 30, 5
- Coenzyme B12 Biosynthesis: 27, 19
- Protein Degradation: 19, 2
- Coenzyme B Biosynthesis: 17, 4
- Tetrahydromethanopterin Biosynthesis: 16, 7
- Methanogenesis: 14, 100
- Amino Acid Biosynthesis: 13, 10
- Fatty Acid Biosynthesis: 13, 1
- Archaellin Synthesis: 13, 14
- De Novo Purine Biosynthesis: 12, 12
- Glycolysis and Gluconeogenesis: 12, 9
- Methionine Biosynthesis: 10, 7
- Histidine Biosynthesis: 10, 12
- Teichoic and Lipoteichoic Acids Biosynthesis: 10, 1
- Unsaturated Fatty Acid Biosynthesis; Biotin Biosynthesis: 10, 1
- Arginine Biosynthesis: 9, 8
- Chorismate Synthesis: 9, 8
- NAD/NADP Cofactor Biosynthesis: 9, 6
- Purine Conversions: 9, 6
- Coenzyme A Biosynthesis: 9, 7
- Archaeal Lipids: 9, 6
- Pyrimidine Conversions: 9, 7
- Coenzyme F420 Biosynthesis: 9, 7
- Methylglyoxal Metabolism: 9, 3
- Riboflavin, FMN, and FAD Metabolism: 8, 4
- Branched Chain Amino Acid Biosynthesis: 8, 6
- Heme and Siroheme Biosynthesis: 8, 9
- Tryptophan Synthesis: 8, 7
- Purine Conversions; Pyrimidine Conversions: 8, 1
- De Novo Pyrimidine Synthesis: 7, 11
- Lysine Biosynthesis DAP Pathway: 7, 6
- Isoprenoid Biosynthesis; Archaeal Lipids: 7, 6
- Menaquinone and Phylloquinone Biosynthesis: 7, 0
- Methanofuran Biosynthesis: 7, 6
- Peptidoglycan Biosynthesis: 6, 4
- Folate Biosynthesis: 6, 3
- Thiamin Biosynthesis: 6, 4
- Selenocysteine metabolism: 6, 4
- Coenzyme M Biosynthesis: 5, 5
- Coenzyme A Biosynthesis; Branched Chain Amino Acid Biosynthesis: 5, 2
- Coenzyme F430 Biosynthesis: 5, 0
- Pentose Phosphate Pathway: 4, 4
- Ribonucleotide Reduction: 4, 1
- Methionine Salvage: 4, 4
- Biotin Biosynthesis: 4, 4
- TCA Cycle: 4, 9
- Polyprenyl Diphosphate Biosynthesis: 4, 1
- Glutamine/Glutamate/Aspartate/Asparagine Biosynthesis: 3, 5
- Protein Acetylation and Deacetylation in Bacteria: 3, 1
- Sialic Acid Metabolism: 3, 3
- Ubiquionine Biosynthesis: 3, 2
- Polyamine Metabolism: 2, 2
- Threonine and Homoserine Biosynthesis: 2, 1
- N-Linked Glycosylation in Bacteria: 2, 1
- Phenylalanine and Tyrosine Branches from Chorismate: 2, 3
- Branched Chain Amino Acid Degradation Regulons: 2, 2
- Pyruvate Metabolism II: Acetyl-CoA, Acetogenesis from Pyruvate: 2, 2
- dTDP-Rhamnose Synthesis: 2, 2
- KDO2-Lipid A Biosynthesis: 2, 2
- Glutathione Biosynthesis: 2, 2
- Glycolysis: 2, 1
- Glycolate, Glyoxylate Interconversions: 2, 0
- Purine conversions: 2, 1
- Protocatechuate branch of beta-ketoadipate pathway: 1, 2
- Glyoxylate Bypass: 1, 1
- Lysine Degradation: 1, 1
- Serine Biosynthesis: 1, 2
- Selenocysteine Metabolism: 1, 1
- Creatine and Creatinine Degradation: 1, 1
- Ribosome LSU (Bacteria): 1, 18
- Acetoin, Butanediol Metabolism: 1, 1
- Formaldehyde Assimilation: Ribulose Monophosphate Pathway: 1, 1
- DNA-Replication: 1, 7
- Alanine Biosynthesis: 1, 1
- Folate Biosynthesis; Pentose Phosphate Pathway: 1, 1
- Valine, Leucine, and Isoleucine Biosynthesis: 1, 1
- Pyridoxin(Vitamin B6) Biosynthesis: 1, 2
- tRNA Modification (Bacteria); rRNA Modification (Bacteria): 1, 1
- Glycine Reductase, Sarcosine Reductase, and Betaine Reductase: 1, 2
- Branched Chain Amino Acid Biosynthesis; Acetoin, Butanediol Metabolism: 1, 2
- tRNA Modification (Bacteria): 1, 2
- Nitrogen Fixation: 1, 6
- Methionine Degradation: 1, 2
- Pyruvate Alanine Serine Interconversions: 1, 1
- Sphingolipid Biosynthesis; Biotin Biosynthesis: 1, 1
- Pentose Phosphate Pathway; De Novo Purine Biosynthesis: 1, 1
- Pyruvate:Ferredoxin Oxidoreductase: 1, 6
- Sucrose Metabolism; Teichuronic Acid Biosynthesis: 1, 1
- tRNA Aminoacylation; Heme and Siroheme Biosynthesis: 1, 1
- cAMP Signaling in Bacteria; Purine Conversions: 1, 1
- Folate Biosynthesis; Tryptophan Synthesis: 1, 1
- L-Fucose Utilization: 1, 1
- HMG CoA Synthesis: 1, 1
- Histidine Biosynthesis; Purine Conversions: 1, 1
- cAMP Signaling in Bacteria: 1, 2
- Methionine Biosynthesis/Degradation: 1, 1
- Lysine Biosynthesis DAP Pathway; Threonine and Homoserine Biosynthesis: 1, 1
- Branched Chain Amino Acid Synthesis; Acetoin, Butanediol Metabolism: 1, 2
- Peptidoglycan Biosynthesis; Amino Acid Biosynthesis: 1, 1
- Glycolysis and Gluconeogenesis; Theronine and Homoserine Biosynthesis: 1, 3
- Glycogen Metabolism: 1, 1
- Thioredoxin-disulfide Reductase; Pyrimidine Conversions: 1, 1
- Sucrose Metabolism: 1, 1
- Peptide Methionine Sufoxide Reductase: 1, 1
- Lysine Biosynthesis; Threonine and Homoserine Biosynthesis: 1, 1
- Glycine and Serine Utilization: 1, 1
- Isoprenoid Biosynthesis: 1, 1
- Mannose Metabolism: 1, 2
- Succinate Dehydrogenase: 1, 2
- Coenzyme B12 Synthesis: 1, 1
- Glycine and Serine Utilization; Serine Biosynthesis: 1, 2
- HPr Catabolite Repression System: 1, 1
- Polyamine Metabnolism; Arginine and Ornithine Degradation: 1, 1
- Non-Growth Associated Maintenance: 1, 0
- Hydroxyaromatic Decarboxylase Family: 1, 2
- Sulfate Assimilation: 1, 1
- Glycine and Serine Utilization; Serine Biosynthesis; Pyridoxin Biosynthesis: 1, 1
- Glutathione: Biosynthesis and gamma-Glutamyl Cycle: 1, 0
- Chorismate Synthesis; Phenylalanine Synthesis: 1, 0
- CO2 Uptake, Carboxysome: 1, 2
- LOS Core Oligosaccharide Biosynthesis: 1, 3
- Threonine Degradation; Glycine Biosynthesis: 1, 0
- Inorganic Sulfur Assimilation: 1, 0
- Glycine and Serine Utilization; Threonine Degradation; Glycine Biosynthesis: 1, 1
- Polyamine Metabolism; Arginine and Ornithine Degradation: 1, 0
- Glutathione: Redox Cycle: 1, 1
- LOS core oligosaccharide biosynthesis: 1, 1
- Triacylglycerol Metabolism: 1, 1
- Coenzyme B12 Biosynthesis; Heme and Siroheme Biosynthesis: 1, 1
- Threonine Degradation; Arginine and Ornithine Degradation: 1, 0
- Pyruvate Metabolism I: Anaplerotic Reactions, PEP: 1, 2
- Formate Hydrogenase: 1, 1
- Arginine and Ornithine Degradation: 1, 1
- Sulfur Assimilation: 1, 1
- Serine-Glyoxylate Cycle: 1, 0

Biomass reaction GramNegativeBiomass auto biomass: 0.246697 L-Arginine [cytosol] + 0.00309647 CoA [cytosol] + 0.127801 L-Methionine [cytosol] + 168.416 H2O [cytosol] + 0.427934 L-Alanine [cytosol] + 0.211073 L-Threonine [cytosol] + 0.00309647 NADP [cytosol] + 0.00309647 Mg [cytosol] + 0.00309647 NAD [cytosol] + 0.00309647 Riboflavin [cytosol] + 168.416 ATP [cytosol] + 0.200831 L-Aspartate [cytosol] + 0.50987 Glycine [cytosol] + 0.285438 L-Lysine [cytosol] + 0.179456 L-Serine [cytosol] + 0.00309647 Siroheme [cytosol] + 0.00309647 Fe2+ [cytosol] + 0.0841036 CTP [cytosol] + 0.135407 GTP [cytosol] + 0.00309647 Putrescine [cytosol] + 0.00309647 Spermidine [cytosol] + 0.219088 L-Glutamate [cytosol] + 0.219088 L-Glutamine [cytosol] + 0.0214393 dATP [cytosol] + 0.0761465 L-Cysteine [cytosol] + 0.0214393 TTP [cytosol] + 0.375389 L-Leucine [cytosol] + 0.00309647 K+ [cytosol] + 0.00309647 S-Adenosyl-L-methionine [cytosol] + Protein biosynthesis [cytosol] + 0.0908319 UTP [cytosol] + 0.120677 L-Tyrosine [cytosol] + DNA replication [cytosol] + 0.00309647 Co2+ [cytosol] + 0.200831 L-Asparagine [cytosol] + 0.0030965 H4MPT [cytosol] + 0.0030965 CoM [cytosol] + 0.00309647 FAD [cytosol] + 0.0472019 L-Tryptophan [cytosol] + 0.0106076 dCTP [cytosol] + 0.00309647 Pyridoxal phosphate [cytosol] + 0.184355 L-Proline [cytosol] + 0.00309647 TPP [cytosol] + 0.0030965 HTP [cytosol] + 0.0030965 Methanofuran [cytosol] + RNA transcription [cytosol] + 0.0030965 Coenzyme F420 [cytosol] + 0.241799 L-Isoleucine [cytosol] + 0.154519 L-Phenylalanine [cytosol] + 0.0106076 dGTP [cytosol] + 0.0792636 L-Histidine [cytosol] + 0.00309647 Cl- [cytosol] + 0.352233 L-Valine [cytosol] + 0.00309647 fe3 [cytosol] + 0.00309647 GSH [cytosol] + 0.00309647 Ca2+ [cytosol] + 0.00309647 Calomide [cytosol] + 0.00309647 ACP [cytosol] + 0.0030965 Factor F430 [cytosol] + 0.0030965 Coenzyme_F420-3[c0] [cytosol] + 0.0030965 Molybdenum [cytosol] + 0.0030965 Archaellin[e0] [extracellular space] + 0.0030965 Selenoprotein [cytosol] + 0.0030965 Saturated_CDP-archaeol[c0] [cytosol] + 0.0030965 Saturated_Archaetidylserine[c0] [cytosol] => 168.416 H+ [cytosol] + 168.416 Phosphate [cytosol] + 168.416 ADP [cytosol] + 0.484612 PPi [cytosol] + 0.00309647 Dimethylbenzimidazole [cytosol] + 0.00309647 apo-ACP [cytosol] + Biomass [cytosol] + 0.00309647 Cobinamide [cytosol]